# Cardiolipin Biosynthesis CL(14:0/i-15:0/i-15:0/25:0) (SMP0277850)

Organism: Mus musculus
Category: Metabolite Pathway / Metabolic

## Description
Cardiolipin (CL) is an important component of the inner mitochondrial membrane where it constitutes about 20% of the total lipid composition. It is essential for the optimal function of numerous enzymes that are involved in mitochondrial energy metabolism (Wikipedia). Cardiolipin biosynthesis occurs mainly in the mitochondria, but there also exists an alternative synthesis route for CDP-diacylglycerol that takes place in the endoplasmic reticulum. This second route may supplement this pathway. All membrane-localized enzymes are coloured dark green in the image. First, dihydroxyacetone phosphate (or glycerone phosphate) from glycolysis is used by the cytosolic enzyme glycerol-3-phosphate dehydrogenase [NAD(+)] to synthesize sn-glycerol 3-phosphate. Second, the mitochondrial outer membrane enzyme glycerol-3-phosphate acyltransferase esterifies an acyl-group to the sn-1 position of sn-glycerol 3-phosphate to form 1-acyl-sn-glycerol 3-phosphate (lysophosphatidic acid or LPA). Third, the enzyme 1-acyl-sn-glycerol-3-phosphate acyltransferase converts LPA into phosphatidic acid (PA or 1,2-diacyl-sn-glycerol 3-phosphate) by esterifying an acyl-group to the sn-2 position of the glycerol backbone. PA is then transferred to the inner mitochondrial membrane to continue cardiolipin synthesis. Fourth, magnesium-dependent phosphatidate cytidylyltransferase catalyzes the conversion of PA into CDP-diacylglycerol. Fifth, CDP-diacylglycerol--glycerol-3-phosphate 3-phosphatidyltransferase synthesizes phosphatidylglycerophosphate (PGP). Sixth, phosphatidylglycerophosphatase and protein-tyrosine phosphatase dephosphorylates PGP to form phosphatidylglycerol (PG). Last, cardiolipin synthase catalyzes the synthesis of cardiolipin by transferring a phosphatidyl group from a second CDP-diacylglycerol to PG. It requires a divalent metal cation cofactor.

## References
PMID 3027100, PMID 3755721, PMID 3015943, PMID 1721057, PMID 16682971, PMID 16141072